One subsystem of Results_151006_Aerobic_0.25_iMM904_NADcorrected_1127_FTHFLm_g_m_n_c (tlawrence3/Tasmanian-Devil), a genome-scale metabolic model of Saccharomyces cerevisiae S288C: 4 reactions and 3 genes.
The model file names no subsystems; reactions are grouped by the subsystem or pathway that their identifiers have in BiGG, VMH, KEGG or MetaCyc, so a group may be only a fragment of its pathway.

- N Acetyl L glutamyl 5 phosphate → N Acetyl L glutamate 5 semialdehyde in the mitochondrion. N acetyl g glutamyl phosphate reductase  irreversible  mitochondrial (EC 1.2.1.38), encoded by ARG56.
- L_Arginine → Ornithine + Urea in the cytosol. Arginase (EC 3.5.3.1), encoded by CAR1.
- CO2 ⇌ Bicarbonate in the mitochondrion. HCO3 equilibration reaction (EC 4.2.1.1), no gene assigned.
- S_Adenosylmethioninamine + Spermidine → 5_Methylthioadenosine + Spermine in the cytosol. Spermine synthase (EC 2.5.1.16, 2.5.1.22), encoded by SPE4.

Genes: ARG56, CAR1, SPE4

Subsystem: Urea cycle/amino group metabolism